Cardiolipin Biosynthesis CL(i-12:0/i-22:0/a-13:0/a-25:0) (SMP0054317, PW055225)

Organism: Homo sapiens
Category: Disease

Reactions:
1. NADH + Dihydroxyacetone phosphate + Hydrogen Ion => NAD + Glycerol 3-phosphate; catalyst: Glycerol-3-phosphate dehydrogenase [NAD(+)], cytoplasmic (GPD1)
2. Isododecanoyl-CoA + Glycerol 3-phosphate => Coenzyme A + LPA(i-12:0/0:0); catalyst: Glycerol-3-phosphate acyltransferase 1, mitochondrial (GPAM)
3. LPA(i-12:0/0:0) + Isodocosanoyl-CoA => Coenzyme A + PA(i-12:0/i-22:0); catalyst: 1-acyl-sn-glycerol-3-phosphate acyltransferase epsilon (AGPAT5)
4. PA(i-12:0/i-22:0) + Cytidine triphosphate => CDP-DG(i-12:0/i-22:0) + Pyrophosphate; catalyst: Phosphatidate cytidylyltransferase 2 (CDS2); EC 2.7.7.41
5. CDP-DG(i-12:0/i-22:0) + Glycerol 3-phosphate => Cytidine monophosphate + PGP(i-12:0/i-22:0); catalyst: CDP-diacylglycerol--glycerol-3-phosphate 3-phosphatidyltransferase, mitochondrial (PGS1); EC 2.7.8.5
6. Water + PGP(i-12:0/i-22:0) => PG(i-12:0/i-22:0) + Phosphate; catalyst: Phosphatidylglycerophosphatase and protein-tyrosine phosphatase 1 (PTPMT1)
7. PG(i-12:0/i-22:0) + CDP-DG(a-13:0/a-25:0) => Cytidine monophosphate + CL(i-12:0/i-22:0/a-13:0/a-25:0); catalyst: Cardiolipin synthase (CRLS1)

Linked pathways:
Glycolysis via Dihydroxyacetone phosphate

Proteins:
Phosphatidate cytidylyltransferase 2 (CDS2, O95674); Cardiolipin synthase (CRLS1, Q9UJA2); CDP-diacylglycerol--glycerol-3-phosphate 3-phosphatidyltransferase, mitochondrial (PGS1, Q32NB8); Glycerol-3-phosphate acyltransferase 1, mitochondrial (GPAM, Q9HCL2); Glycerol-3-phosphate dehydrogenase [NAD(+)], cytoplasmic (GPD1, P21695); Phosphatidylglycerophosphatase and protein-tyrosine phosphatase 1 (PTPMT1, Q8WUK0); 1-acyl-sn-glycerol-3-phosphate acyltransferase epsilon (AGPAT5, Q9NUQ2)

Metabolites:
CDP-DG(a-13:0/a-25:0); CDP-DG(i-12:0/i-22:0); CL(i-12:0/i-22:0/a-13:0/a-25:0); Coenzyme A; Cytidine monophosphate; Cytidine triphosphate; Dihydroxyacetone phosphate; Glycerol 3-phosphate; Hydrogen Ion; Isodocosanoyl-CoA; Isododecanoyl-CoA; LPA(i-12:0/0:0); NAD; NADH; PA(i-12:0/i-22:0); PG(i-12:0/i-22:0); PGP(i-12:0/i-22:0); Phosphate; Pyrophosphate; Water

Summary:
Cardiolipin (CL) is an important component of the inner mitochondrial membrane where it constitutes about 20% of the total lipid composition. It is essential for the optimal function of numerous enzymes that are involved in mitochondrial energy metabolism. (Wikipedia) Cardiolipin biosynthesis occurs mainly in the mitochondria, but there also exists an alternative synthesis route for CDP-diacylglycerol that takes place in the endoplasmic reticulum. This second route may supplement this pathway. All membrane-localized enzymes are coloured dark green in the image. First, dihydroxyacetone phosphate (or glycerone phosphate) from glycolysis is used by the cytosolic enzyme glycerol-3-phosphate dehydrogenase [NAD(+)] to synthesize sn-glycerol 3-phosphate. Second, the mitochondrial outer membrane enzyme glycerol-3-phosphate acyltransferase esterifies an acyl-group to the sn-1 position of sn-glycerol 3-phosphate to form 1-acyl-sn-glycerol 3-phosphate (lysophosphatidic acid or LPA). Third, the enzyme 1-acyl-sn-glycerol-3-phosphate acyltransferase converts LPA into phosphatidic acid (PA or 1,2-diacyl-sn-glycerol 3-phosphate) by esterifying an acyl-group to the sn-2 position of the glycerol backbone. PA is then transferred to the inner mitochondrial membrane to continue cardiolipin synthesis. Fourth, magnesium-dependent phosphatidate cytidylyltransferase catalyzes the conversion of PA into CDP-diacylglycerol. Fifth, CDP-diacylglycerol--glycerol-3-phosphate 3-phosphatidyltransferase synthesizes phosphatidylglycerophosphate (PGP). Sixth, phosphatidylglycerophosphatase and protein-tyrosine phosphatase dephosphorylates PGP to form phosphatidylglycerol (PG). Last, cardiolipin synthase catalyzes the synthesis of cardiolipin by transferring a phosphatidyl group from a second CDP-diacylglycerol to PG. It requires a divalent metal cation cofactor. Newly synthesized cardiolipins undergo remodeling, a process carried out by the enzyme tafazzin. A mutated tafazzin gene disrupts this post-synthetic remodeling and causes Barth syndrome (BTHS), an X-linked human disease (PMID: 16973164). BTHS patients seem to lack acyl specificity and consequently, many potential cardiolipin species can exist (PMID: 16226238).

References:
PMID 16678169, PMID 21173190, PMID 22409430, PMID 18238778, PMID 16460752, PMID 24549054, PMID 7772607, PMID 14702039, PMID 17974005